A KEGG organism pathway
Organism: Lactococcus lactis subsp. lactis IO-1 (Prokaryotes > Bacteria > Bacilli > Lactococcus)
Derived from the reference map by orthology, which does not show that the pathway is active here.

[Reactions]
UDP-N-acetyl-alpha-D-glucosamine => UDP-N-acetyl-3-(1-carboxyvinyl)-D-glucosamine. Phosphoenolpyruvate + UDP-N-acetyl-alpha-D-glucosamine <=> UDP-N-acetyl-3-(1-carboxyvinyl)-D-glucosamine + Orthophosphate (R00660, EC 2.5.1.7). Catalysed by UDP-N-acetylglucosamine 1-carboxyvinyltransferase: murA1 (lilo_0271), murA2 (lilo_0438).
UDP-N-acetyl-3-(1-carboxyvinyl)-D-glucosamine => UDP-N-acetylmuramate. UDP-N-acetylmuramate + NAD+ <=> UDP-N-acetyl-3-(1-carboxyvinyl)-D-glucosamine + NADH + H+ (R03191, EC 1.3.1.98). Catalysed by UDP-N-acetylmuramate dehydrogenase: murB (lilo_1064).
UDP-N-acetylmuramate => UDP-N-acetylmuramoyl-L-alanine. ATP + UDP-N-acetylmuramate + L-Alanine <=> ADP + Orthophosphate + UDP-N-acetylmuramoyl-L-alanine (R03193, EC 6.3.2.8). Catalysed by UDP-N-acetylmuramate--alanine ligase: murC (lilo_2029).
UDP-N-acetylmuramoyl-L-alanine => UDP-N-acetylmuramoyl-L-alanyl-D-glutamate. ATP + UDP-N-acetylmuramoyl-L-alanine + D-Glutamate <=> ADP + Orthophosphate + UDP-N-acetylmuramoyl-L-alanyl-D-glutamate (R02783, EC 6.3.2.9). Catalysed by UDP-N-acetylmuramoylalanine--D-glutamate ligase: murD (lilo_1514).
UDP-N-acetylmuramoyl-L-alanyl-D-glutamate => UDP-N-acetylmuramoyl-L-alanyl-gamma-D-glutamyl-L-lysine. ATP + UDP-N-acetylmuramoyl-L-alanyl-D-glutamate + L-Lysine <=> ADP + Orthophosphate + UDP-N-acetylmuramoyl-L-alanyl-gamma-D-glutamyl-L-lysine (R02786, EC 6.3.2.7). Catalysed by UDP-N-acetylmuramoyl-L-alanyl-D-glutamate-L-lysine ligase: murE (lilo_1789).
UDP-N-acetylmuramoyl-L-alanyl-gamma-D-glutamyl-L-lysine + D-Alanyl-D-alanine => UDPMurNAc(oyl-L-Ala-D-gamma-Glu-L-Lys-D-Ala-D-Ala). ATP + UDP-N-acetylmuramoyl-L-alanyl-gamma-D-glutamyl-L-lysine + D-Alanyl-D-alanine <=> ADP + Orthophosphate + UDPMurNAc(oyl-L-Ala-D-gamma-Glu-L-Lys-D-Ala-D-Ala) (R04573, EC 6.3.2.10). Catalysed by UDP-N-acetylmuramoyl-tripeptide--D-alanyl-D-alanine ligase: murF (lilo_0309).
UDPMurNAc(oyl-L-Ala-D-gamma-Glu-L-Lys-D-Ala-D-Ala) + di-trans,poly-cis-Undecaprenyl phosphate => MurAc(oyl-L-Ala-D-gamma-Glu-L-Lys-D-Ala-D-Ala)-diphospho-undecaprenol. UDPMurNAc(oyl-L-Ala-D-gamma-Glu-L-Lys-D-Ala-D-Ala) + di-trans,poly-cis-Undecaprenyl phosphate <=> UMP + MurAc(oyl-L-Ala-D-gamma-Glu-L-Lys-D-Ala-D-Ala)-diphospho-undecaprenol (R05629, EC 2.7.8.13). Catalysed by phospho-N-acetylmuramoyl-pentapeptide-transferase: mraY (lilo_0804).
MurAc(oyl-L-Ala-D-gamma-Glu-L-Lys-D-Ala-D-Ala)-diphospho-undecaprenol => Undecaprenyl-diphospho-N-acetylmuramoyl-(N-acetylglucosamine)-L-alanyl-gamma-D-glutamyl-L-lysyl-D-alanyl-D-alanine. MurAc(oyl-L-Ala-D-gamma-Glu-L-Lys-D-Ala-D-Ala)-diphospho-undecaprenol + UDP-N-acetyl-alpha-D-glucosamine <=> Undecaprenyl-diphospho-N-acetylmuramoyl-(N-acetylglucosamine)-L-alanyl-gamma-D-glutamyl-L-lysyl-D-alanyl-D-alanine + UDP (R05662, EC 2.4.1.227). Catalysed by UDP-N-acetylglucosamine--N-acetylmuramyl-(pentapeptide) pyrophosphoryl-undecaprenol N-acetylglucosamine transferase: murG (lilo_1513).
Undecaprenyl-diphospho-N-acetylmuramoyl-(N-acetylglucosamine)-L-alanyl-gamma-D-glutamyl-L-lysyl-D-alanyl-D-alanine => Undecaprenyl-diphospho-N-acetylmuramoyl-(N-acetylglucosamine)-L-alanyl-D-isoglutaminyl-L-lysyl-D-alanyl-D-alanine. ATP + Undecaprenyl-diphospho-N-acetylmuramoyl-(N-acetylglucosamine)-L-alanyl-gamma-D-glutamyl-L-lysyl-D-alanyl-D-alanine + Ammonia <=> ADP + Orthophosphate + Undecaprenyl-diphospho-N-acetylmuramoyl-(N-acetylglucosamine)-L-alanyl-D-isoglutaminyl-L-lysyl-D-alanyl-D-alanine (R05030, EC 6.3.5.13). Catalysed by lipid II isoglutaminyl synthase (glutamine-hydrolysing): cobQ (lilo_1008); lipid II isoglutaminyl synthase (glutamine-hydrolysing): ylbD (lilo_1009).
UDP-N-acetylmuramoyl-L-alanyl-gamma-D-glutamyl-meso-2,6-diaminopimelate + D-Alanyl-D-alanine => UDP-N-acetylmuramoyl-L-alanyl-D-glutamyl-6-carboxy-L-lysyl-D-alanyl-D-alanine. ATP + UDP-N-acetylmuramoyl-L-alanyl-gamma-D-glutamyl-meso-2,6-diaminopimelate + D-Alanyl-D-alanine <=> ADP + Orthophosphate + UDP-N-acetylmuramoyl-L-alanyl-D-glutamyl-6-carboxy-L-lysyl-D-alanyl-D-alanine (R04617, EC 6.3.2.10). Catalysed by UDP-N-acetylmuramoyl-tripeptide--D-alanyl-D-alanine ligase: murF.
UDP-N-acetylmuramoyl-L-alanyl-D-glutamyl-6-carboxy-L-lysyl-D-alanyl-D-alanine + di-trans,poly-cis-Undecaprenyl phosphate => Undecaprenyl-diphospho-N-acetylmuramoyl-L-alanyl-D-glutamyl-meso-2,6-diaminopimeloyl-D-alanyl-D-alanine. UDP-N-acetylmuramoyl-L-alanyl-D-glutamyl-6-carboxy-L-lysyl-D-alanyl-D-alanine + di-trans,poly-cis-Undecaprenyl phosphate <=> UMP + Undecaprenyl-diphospho-N-acetylmuramoyl-L-alanyl-D-glutamyl-meso-2,6-diaminopimeloyl-D-alanyl-D-alanine (R05630, EC 2.7.8.13). Catalysed by phospho-N-acetylmuramoyl-pentapeptide-transferase: mraY.
Undecaprenyl-diphospho-N-acetylmuramoyl-L-alanyl-D-glutamyl-meso-2,6-diaminopimeloyl-D-alanyl-D-alanine => Undecaprenyl-diphospho-N-acetylmuramoyl-(N-acetylglucosamine)-L-alanyl-D-glutamyl-meso-2,6-diaminopimeloyl-D-alanyl-D-alanine. Undecaprenyl-diphospho-N-acetylmuramoyl-L-alanyl-D-glutamyl-meso-2,6-diaminopimeloyl-D-alanyl-D-alanine + UDP-N-acetyl-alpha-D-glucosamine <=> Undecaprenyl-diphospho-N-acetylmuramoyl-(N-acetylglucosamine)-L-alanyl-D-glutamyl-meso-2,6-diaminopimeloyl-D-alanyl-D-alanine + UDP (R05032, EC 2.4.1.227). Catalysed by UDP-N-acetylglucosamine--N-acetylmuramyl-(pentapeptide) pyrophosphoryl-undecaprenol N-acetylglucosamine transferase: murG.
UDP-N-acetyl-3-(1-carboxyvinyl)-D-glucosamine => UDP-N-acetylmuramate. UDP-N-acetylmuramate + NADP+ <=> UDP-N-acetyl-3-(1-carboxyvinyl)-D-glucosamine + NADPH + H+ (R03192, EC 1.3.1.98). Catalysed by UDP-N-acetylmuramate dehydrogenase: murB.
D-Alanine <=> D-Alanyl-D-alanine. ATP + 2 D-Alanine <=> ADP + Orthophosphate + D-Alanyl-D-alanine (R01150, EC 6.3.2.4). Catalysed by D-alanine-D-alanine ligase: ddl (lilo_0308).
di-trans,poly-cis-Undecaprenol => di-trans,poly-cis-Undecaprenyl phosphate. ATP + di-trans,poly-cis-Undecaprenol <=> ADP + di-trans,poly-cis-Undecaprenyl phosphate (R05626, EC 2.7.1.66). Catalysed by undecaprenol kinase: dgkA (lilo_0989).
trans,trans-Farnesyl diphosphate => di-trans,poly-cis-Undecaprenyl diphosphate. trans,trans-Farnesyl diphosphate + 8 Isopentenyl diphosphate <=> di-trans,poly-cis-Undecaprenyl diphosphate + 8 Diphosphate (R06447, EC 2.5.1.31). Catalysed by undecaprenyl diphosphate synthase: uppS (lilo_2112).
di-trans,poly-cis-Undecaprenyl diphosphate => di-trans,poly-cis-Undecaprenyl phosphate. di-trans,poly-cis-Undecaprenyl diphosphate + H2O <=> di-trans,poly-cis-Undecaprenyl phosphate + Orthophosphate (R05627, EC 3.6.1.27). Catalysed by undecaprenyl-diphosphatase: bacA (lilo_2163).

[Other genes on the map]
ponA (lilo_0432): penicillin-binding protein 1A [K05366; EC 2.4.99.28, 3.4.16.4]
pbp2A (lilo_2090): penicillin-binding protein 2a [K12555; EC 2.4.99.28, 3.4.16.4]
dacA (lilo_2230): D-alanyl-D-alanine carboxypeptidase [K07258; EC 3.4.16.4]
dacB (lilo_0899): D-alanyl-D-alanine carboxypeptidase [K07260; EC 3.4.17.14]
pbp1B (lilo_0349): penicillin-binding protein 1B [K03693]
pbp2B (lilo_0306): penicillin-binding protein 2B [K00687]
pbpX (lilo_0803): penicillin-binding protein [K12556]

[Compounds on the reference map, across all species]
UDP-N-acetyl-alpha-D-glucosamine; D-Alanine; trans,trans-Farnesyl diphosphate; UDP-N-acetylmuramoyl-L-alanyl-D-glutamate; D-Alanyl-D-alanine; UDP-N-acetylmuramate; UDP-N-acetylmuramoyl-L-alanine; di-trans,poly-cis-Undecaprenyl diphosphate; UDP-N-acetyl-3-(1-carboxyvinyl)-D-glucosamine; UDPMurNAc(oyl-L-Ala-D-gamma-Glu-L-Lys-D-Ala-D-Ala); MurAc(oyl-L-Ala-D-gamma-Glu-L-Lys-D-Ala-D-Ala)-diphospho-undecaprenol; UDP-N-acetylmuramoyl-L-alanyl-gamma-D-glutamyl-meso-2,6-diaminopimelate; UDP-N-acetylmuramoyl-L-alanyl-D-glutamyl-6-carboxy-L-lysyl-D-alanyl-D-alanine; UDP-N-acetylmuramoyl-L-alanyl-gamma-D-glutamyl-L-lysine; Undecaprenyl-diphospho-N-acetylmuramoyl-(N-acetylglucosamine)-L-alanyl-gamma-D-glutamyl-L-lysyl-D-alanyl-D-alanine; Undecaprenyl-diphospho-N-acetylmuramoyl-(N-acetylglucosamine)-L-alanyl-D-isoglutaminyl-L-lysyl-D-alanyl-D-alanine; Undecaprenyl-diphospho-N-acetylmuramoyl-(N-acetylglucosamine)-L-alanyl-D-isoglutaminyl-L-lysyl-(glycyl)5-D-alanyl-D-alanine; Crosslinked peptidoglycan; Undecaprenyl-diphospho-N-acetylmuramoyl-L-alanyl-D-glutamyl-meso-2,6-diaminopimeloyl-D-alanyl-D-alanine; Undecaprenyl-diphospho-N-acetylmuramoyl-(N-acetylglucosamine)-L-alanyl-D-glutamyl-meso-2,6-diaminopimeloyl-D-alanyl-D-alanine; Undecaprenyl-diphospho-N-acetylmuramoyl-(N-acetylglucosamine)-L-alanyl-D-isoglutaminyl-L-lysyl-(glycyl)-D-alanyl-D-alanine; Undecaprenyl-diphospho-N-acetylmuramoyl-(N-acetylglucosamine)-L-alanyl-D-isoglutaminyl-L-lysyl-(glycyl)3-D-alanyl-D-alanine; Undecaprenyl-diphospho-N-acetylmuramoyl-(N-acetylglucosamine)-L-alanyl-gamma-D-glutamyl-L-lysyl-(L-alanyl-L-alanyl)-D-alanyl-D-alanine; Undecaprenyl-diphospho-N-acetylmuramoyl-(N-acetylglucosamine)-L-alanyl-gamma-D-glutamyl-L-lysyl-(L-alanyl)-D-alanyl-D-alanine; di-trans,poly-cis-Undecaprenyl phosphate; di-trans,poly-cis-Undecaprenol; UDP-N-acetyl-alpha-D-muramoyl-L-alanyl-L-glutamate

Name of this pathway: Peptidoglycan biosynthesis - Lactococcus lactis subsp. lactis IO-1
KEGG pathway lls00550
Class: Metabolism > Glycan biosynthesis and metabolism

Peptidoglycan is a macromolecule made of long aminosugar strands cross-linked by short peptides. It forms the cell wall in bacteria surrounding the cytoplasmic membrane. The glycan strands are typically comprised of repeating N-acetylglucosamine (GlcNAc) and N-acetylmuramic acid (MurNAc) disaccharides. Each MurNAc is linked to a peptide of three to five amino acid residues. Disaccharide subunits are first assembled on the cytoplasmic side of the bacterial membrane on a polyisoprenoid anchor (lipid I and II). Polymerization of disaccharide subunits by transglycosylases and cross-linking of glycan strands by transpeptidases occur on the other side of the membrane. Bacterial cell wall biosynthesis inhibitors form a major class of antibiotics.

[Related pathways]
D-Amino acid metabolism; Amino sugar and nucleotide sugar metabolism; Terpenoid backbone biosynthesis
